One subsystem of Path2Models BMID000000142373, a genome-scale metabolic model of Zymomonas mobilis subsp. mobilis ATCC 29191: 24 reactions and 12 genes.
The model assigns no subsystems; reactions are grouped by the KEGG pathway of their KEGG reaction, so a group may be only a fragment of its pathway. Arrows are two-way because the pipeline did not curate directions.

reaction | equation | compartment | EC | gene rule | PMID
R03898 | H2O + citraconate(2-) <=> D-erythro-3-methylmalate(2-) | intracellular | 4.2.1.35 | ZZ6_1100 or ZZ6_1101 | -
(2R,3S)-3-methylmalate:NAD+ oxidoreductase | NADH(2-) + CO(2) + 2-oxobutanoate <=> D-erythro-3-methylmalate(2-) + NAD(+) | intracellular | 1.1.1.85, 1.1.1.n5 | ZZ6_0602 | -
3-Isopropylmalate:NAD+ oxidoreductase | H(+) + NADH(2-) + (2S)-2-isopropyl-3-oxosuccinate(2-) <=> NAD(+) + (2R,3S)-3-isopropylmalate(2-) | intracellular | 1.1.1.85 | ZZ6_0602 | -
3-Isopropylmalate hydro-lyase | (2R,3S)-3-isopropylmalate(2-) <=> 2-isopropylmaleate(2-) + H2O | intracellular | 4.2.1.33 | ZZ6_1100 or ZZ6_1101 | -
2-Isopropylmalate hydro-lyase | (2S)-2-isopropylmalate(2-) <=> 2-isopropylmaleate(2-) + H2O | intracellular | 4.2.1.33 | ZZ6_1100 or ZZ6_1101 | -
L-leucine:NAD+ oxidoreductase (deaminating) | H(+) + NADH(2-) + NH4(+) + 4-methyl-2-oxopentanoate <=> L-leucine zwitterion + H2O + NAD(+) | intracellular | 1.4.1.9 | ZZ6_0388 or ZZ6_1088 | -
L-Leucine:2-oxoglutarate aminotransferase | 4-methyl-2-oxopentanoate + L-glutamate <=> L-leucine zwitterion + 2-oxoglutarate | intracellular | 2.6.1.42, 2.6.1.6, 2.6.1.67 | ZZ6_0388 or ZZ6_1088 | -
L-Valine:2-oxoglutarate aminotransferase | 3-methyl-2-oxobutanoate + L-glutamate <=> L-valine zwitterion + 2-oxoglutarate | intracellular | 2.6.1.42, 2.6.1.6 | ZZ6_0388 or ZZ6_1088 | -
L-Isoleucine:2-oxoglutarate aminotransferase | 2-oxoglutarate + L-isoleucine zwitterion <=> (S)-3-methyl-2-oxovalerate + L-glutamate | intracellular | 2.6.1.42, 2.6.1.67 | ZZ6_0388 or ZZ6_1088 | -
(R)-2,3-Dihydroxy-3-methylpentanoate hydro-lyase | H2O + (S)-3-methyl-2-oxovalerate <=> (2R,3R)-2,3-dihydroxy-3-methylpentanoate | intracellular | 4.2.1.9 | ZZ6_1336 | -
(R)-2,3-Dihydroxy-3-methylpentanoate:NADP+ oxidoreductase (isomerizing) | H(+) + (R)-3-hydroxy-3-methyl-2-oxopentanoate + NADPH <=> (2R,3R)-2,3-dihydroxy-3-methylpentanoate + NADP(+) | intracellular | 1.1.1.86 | ZZ6_0187 | -
(R)-2,3-Dihydroxy-3-methylbutanoate:NADP+ oxidoreductase (isomerizing) | H(+) + 3-hydroxy-3-methyl-2-oxobutanoate + NADPH <=> NADP(+) + 2,3-dihydroxy-3-methylbutanoate | intracellular | 1.1.1.86 | ZZ6_0187 | -
2,3-Dihydroxy-3-methylbutanoate hydro-lyase | 2,3-dihydroxy-3-methylbutanoate <=> H2O + 3-methyl-2-oxobutanoate | intracellular | 4.2.1.9 | ZZ6_1336 | -
acetyl-CoA:3-methyl-2-oxobutanoate C-acetyltransferase (thioester-hydrolysing, carboxymethyl-forming) | H2O + acetyl-CoA(4-) + 3-methyl-2-oxobutanoate <=> H(+) + CoA + (2S)-2-isopropylmalate(2-) | intracellular | 2.3.3.13, 4.1.3.12 | ZZ6_0397 | -
L-Valine:pyruvate aminotransferase | 3-methyl-2-oxobutanoate + L-alanine zwitterion <=> L-valine zwitterion + pyruvate | intracellular | 2.6.1.66 | ZZ6_0388 or ZZ6_1088 | -
pyruvate:2-oxobutanoate acetaldehydetransferase (decarboxylating) | H(+) + 2-oxobutanoate + pyruvate <=> (S)-2-hydroxy-2-ethyl-3-oxobutanoate + CO(2) | intracellular | 2.2.1.6, 4.1.3.18 | ZZ6_0188 or ZZ6_0189 or ZZ6_0593 | -
(S)-2-Aceto-2-hydroxybutanoate:NADP+ oxidoreductase (isomerizing) | (S)-2-hydroxy-2-ethyl-3-oxobutanoate <=> (R)-3-hydroxy-3-methyl-2-oxopentanoate | intracellular | 1.1.1.86, 5.4.99.3 | ZZ6_0187 | -
pyruvate:pyruvate acetaldehydetransferase (decarboxylating) | H(+) + 2 pyruvate <=> CO(2) + 2-acetyllactate | intracellular | 2.2.1.6, 4.1.3.18 | ZZ6_0188 or ZZ6_0189 or ZZ6_0593 | -
2-Acetolactate methylmutase | 3-hydroxy-3-methyl-2-oxobutanoate <=> 2-acetyllactate | intracellular | 1.1.1.86, 5.4.99.3 | ZZ6_0187 | -
R01652 | H(+) + (2S)-2-isopropyl-3-oxosuccinate(2-) <=> CO(2) + 4-methyl-2-oxopentanoate | intracellular | 1.1.1.85 | ZZ6_0602 | -
L-Valine:NAD+ oxidoreductase(deaminating) | H(+) + NADH(2-) + NH4(+) + 3-methyl-2-oxobutanoate <=> L-valine zwitterion + H2O + NAD(+) | intracellular | 1.4.1.23, 1.4.1.9 | ZZ6_0388 or ZZ6_1088 | -
L-Isoleucine:NAD+ oxidoreductase(deaminating) | H2O + L-isoleucine zwitterion + NAD(+) <=> H(+) + NADH(2-) + NH4(+) + (S)-3-methyl-2-oxovalerate | intracellular | 1.4.1.9 | ZZ6_0388 or ZZ6_1088 | -
L-threonine ammonia-lyase (2-oxobutanoate-forming) | NH4(+) + 2-oxobutanoate <=> L-threonine zwitterion | intracellular | 4.3.1.19 | ZZ6_0070 | -
(R)-2-Methylmalate hydro-lyase | H2O + citraconate(2-) <=> D-citramalate(2-) | intracellular | 4.2.1.35 | ZZ6_1100 or ZZ6_1101 | -

Genes: ZZ6_0070, ZZ6_0388, ZZ6_1088, ZZ6_1100, ZZ6_1101, ZZ6_0602, ZZ6_0187, ZZ6_0397, ZZ6_1336, ZZ6_0188, ZZ6_0189, ZZ6_0593

Subsystem: Valine, leucine and isoleucine biosynthesis